Brevinemataceae_MAG_02_testmultiplegenomes (TheMEMOLab/SalmonMicrobialGenomeAtlas_SMGA): Glutamate metabolism
Organism: an organism or community that the file does not name
3 reactions and 3 genes.

reaction | equation | compartment | EC | gene rule | PMID
L-Alanine Transaminase | 2-Oxoglutarate + L-alanine ⇌ L-glutamate + Pyruvate | cytosol | 2.6.1.2 | Brevinemataceae_MAG_02__testmultiplegenomes.RAST.CDS.830 | -
glutamate racemase | D-Glutamate ⇌ L-glutamate | cytosol | 5.1.1.3 | Brevinemataceae_MAG_02__testmultiplegenomes.RAST.CDS.247 | -
glutaminase | L-glutamine + Water → L-glutamate + Ammonium | cytosol | 1.4.1.13, 1.4.7.1, 3.5.1.2 | Brevinemataceae_MAG_02__testmultiplegenomes.RAST.CDS.97 | -

Genes: Brevinemataceae_MAG_02__testmultiplegenomes.RAST.CDS.830, Brevinemataceae_MAG_02__testmultiplegenomes.RAST.CDS.97, Brevinemataceae_MAG_02__testmultiplegenomes.RAST.CDS.247